Riboflavin metabolism in Microbacterium sp. Leaf320
Subsystem of Microbacterium_sp__Leaf320_SEED_model (roschlec/phdproject), a genome-scale metabolic model of Microbacterium sp. Leaf320. It holds 9 reactions and 6 genes.
The model file names no subsystems; reactions are grouped by the subsystem or pathway that their identifiers have in BiGG, VMH, KEGG or MetaCyc, so a group may be only a fragment of its pathway.

reaction | equation | compartment | EC | gene rule | PMID
rxn05040_c0: D ribulose 5 phosphate formate lyase L 3 4 dihydroxybutan 2 one 4 phosphate forming | D-Ribulose5-phosphate -> Formate + H+ + 3-4-dihydroxy-2-butanone4-phosphate | cytosol_0 | 4.1.99.12 | fig|1736334.4.peg.241 and (fig|1736334.4.peg.241 or fig|1736334.4.peg.1627) | -
rxn03080_c0: 5 amino 6 D ribitylaminouracil butanedionetransferase | 4--1-D-Ribitylamino-5-aminouracil + 3-4-dihydroxy-2-butanone4-phosphate <-> 2 H2O + Phosphate + H+ + 6-7-Dimethyl-8--1-D-ribityllumazine | cytosol_0 | 2.5.1.78 | fig|1736334.4.peg.240 | -
rxn00048_c0: 6 7 Dimethyl 8 1 D ribityllumazine 6 7 dimethyl 8 1 D ribityllumazine 2 3 butanediyltransferase | H+ + 2 6-7-Dimethyl-8--1-D-ribityllumazine -> Riboflavin + 4--1-D-Ribitylamino-5-aminouracil | cytosol_0 | 2.5.1.9 | fig|1736334.4.peg.242 | -
rxn00392_c0: ATP:riboflavin 5'-phosphotransferase | ATP + Riboflavin <-> ADP + FMN + H+ | cytosol_0 | 2.7.1.26 | fig|1736334.4.peg.588 and fig|1736334.4.peg.588 | -
rxn00122_c0: ATP:FMN adenylyltransferase | ATP + FMN -> PPi + FAD | cytosol_0 | 2.7.7.2 | fig|1736334.4.peg.588 and fig|1736334.4.peg.588 | -
rxn00300_c0: GTP 7 8 8 9 dihydrolase diphosphate forming | 3 H2O + GTP -> PPi + Formate + 3 H+ + 2,5-Diamino-6-(5'-phosphoribosylamino)-4-pyrimidineone | cytosol_0 | 3.5.4.25 | fig|1736334.4.peg.1627 or fig|1736334.4.peg.241 | -
rxn02475_c0: 2 5 Diamino 6 hydroxy 4 5 phosphoribosylamino pyrimidine 2 aminohydrolase | H2O + H+ + 2,5-Diamino-6-(5'-phosphoribosylamino)-4-pyrimidineone -> NH3 + 5-Amino-6--5-phosphoribosylaminouracil | cytosol_0 | 3.5.4.26 | fig|1736334.4.peg.243 and fig|1736334.4.peg.243 | -
rxn02474_c0: 5-amino-6-(5-phosphoribitylamino)uracil:NADP+ 1'-oxidoreductase | NADP + 5-Amino-6--5-phosphoribitylaminouracil <-> NADPH + H+ + 5-Amino-6--5-phosphoribosylaminouracil | cytosol_0 | 1.1.1.193 | fig|1736334.4.peg.243 or fig|1736334.4.peg.243 | -
rxn05039_c0: pyrimidine phosphatase | 5-Amino-6--5-phosphoribitylaminouracil + H2O -> 4--1-D-Ribitylamino-5-aminouracil + Phosphate | cytosol_0 | 3.1.3.-, 3.1.3.104 | unknown gene | -